Galactose metabolism in Acinetobacter pittii D499
Subsystem of AGORA2 Acinetobacter pittii D499, a genome-scale metabolic model of Acinetobacter pittii D499, version 2.01. It holds 4 reactions and 7 genes.

1. 2-dehydro-3-deoxy-6-phosphogalactonate aldolase (DDPGALA), EC 4.1.2.21
   2-Dehydro-3-deoxy-D-galactonate 6-phosphate <-> Glyceraldehyde 3-phosphate + Pyruvate  (cytosol)
   Genes: WP_000338783.1 or KOO_RS0107710
   MetaNetX MNXR55208

2. UTP-Glucose-1-Phosphate Uridylyltransferase (GALU), EC 2.7.7.9
   D-Glucose 1-phosphate + H+ + UTP <-> Diphosphate + UDPglucose  (cytosol)
   Genes: WP_005071818.1 or KOO_RS0119435
   MetaNetX MNXR69105

3. UDPglucose 4-Epimerase (UDPG4E), EC 5.1.3.2
   UDPglucose <-> UDP-D-galactose(2-)  (cytosol)
   Genes: KOO_RS0108510
   KEGG R00291; MetaNetX MNXR105057

4. 1,4-Lactone hydroxyacylhydrolase (LHAH)
   1,4-Lactone + H2O <-> 4-Hydroxyacid + H+  (cytosol)
   Genes: WP_002120328.1_B or WP_002120328.1_A

Genes: WP_000338783.1, KOO_RS0107710, WP_005071818.1, KOO_RS0119435, WP_002120328.1_B, WP_002120328.1_A, KOO_RS0108510